KBase model GCF_001653755.1: Nitrogen metabolism
Organism: Dokdonia donghaensis DSW-1
3 reactions and 2 genes.
The model file names no subsystems; reactions are grouped by the subsystem or pathway that their identifiers have in BiGG, VMH, KEGG or MetaCyc, so a group may be only a fragment of its pathway.

1. ammonium-hydroxide:NADP+ oxidoreductase (rxn00568_c0), EC 1.6.6.-, 1.7.1.15, 1.7.1.4
   3 NADH + 5 H+ + Nitrite => 2 H2O + 3 NAD + NH3  (cytosol)
   Genes: I597_RS00675

2. carbonate hydro-lyase (carbon-dioxide-forming) (rxn00102_c0), EC 4.2.1.1
   H+ + H2CO3 <=> H2O + CO2  (cytosol)
   Genes: I597_RS03865

3. Nitrite reductase (NAD(P)H) (rxn00569_c0), EC 1.7.1.4
   3 NADPH + 5 H+ + Nitrite => 2 H2O + 3 NADP + NH3  (cytosol)
   Genes: I597_RS00675

Genes: I597_RS00675, I597_RS03865